One subsystem of GCA_025147485.1 (dienerlab/2026_strain_course), a genome-scale metabolic model of an organism or community that the file does not name: 13 reactions and 3 genes.

1. L-cysteinylglycine dipeptidase, EC 3.4.13.18
   H2O + Cys-Gly → Glycine + L-Cysteine  (cytosol)
   Genes: CP102263_1_1537 or CP102263_1_2013

2. Nalpha-(beta-alanyl)-L-histidine hydrolase, EC 3.4.13.18
   H2O + Carnosine ⇌ beta-Alanine + L-Histidine  (cytosol)
   Genes: CP102263_1_1537 or CP102263_1_2013

3. alpha-Aminobutyryl histidine hydrolase, EC 3.4.13.18
   H2O + Homocarnosine ⇌ GABA + L-Histidine  (cytosol)
   Genes: CP102263_1_1537 or CP102263_1_2013

4. L-alanyl-gamma-glutamate epimerase, EC 5.1.1.20
   L-alanine-D-glutamate ⇌ L-alanine-L-glutamate  (cytosol)
   Genes: CP102263_1_3289

5. L-alanyl-gamma-L-glutamate peptidase, EC 3.4.13.18
   H2O + L-alanine-L-glutamate ⇌ L-Glutamate + L-Alanine  (cytosol)
   Genes: CP102263_1_1537 or CP102263_1_2013

6. aminopeptidase, EC 3.4.13.18
   H2O + ala-L-asp-L → L-Aspartate + L-Alanine  (cytosol)
   Genes: CP102263_1_1537 or CP102263_1_2013

7. aminopeptidase, EC 3.4.13.18
   H2O + Gly-Met → L-Methionine + Glycine  (cytosol)
   Genes: CP102263_1_1537 or CP102263_1_2013

8. aminopeptidase, EC 3.4.13.18
   H2O + gly-asp-L → L-Aspartate + Glycine  (cytosol)
   Genes: CP102263_1_1537 or CP102263_1_2013

9. aminopeptidase, EC 3.4.13.18
   H2O + Ala-Gln → L-Glutamine + L-Alanine  (cytosol)
   Genes: CP102263_1_1537 or CP102263_1_2013

10. aminopeptidase, EC 3.4.13.18
   H2O + L-alanylglycine → L-Alanine + Glycine  (cytosol)
   Genes: CP102263_1_1537 or CP102263_1_2013

11. aminopeptidase, EC 3.4.13.18
   H2O + Ala-His → L-Alanine + L-Histidine  (cytosol)
   Genes: CP102263_1_1537 or CP102263_1_2013

12. aminopeptidase, EC 3.4.13.18
   H2O + Ala-Leu → L-Alanine + L-Leucine  (cytosol)
   Genes: CP102263_1_1537 or CP102263_1_2013

13. aminopeptidase, EC 3.4.13.18
   H2O + Gly-Gln → L-Glutamine + Glycine  (cytosol)
   Genes: CP102263_1_1537 or CP102263_1_2013

Genes: CP102263_1_1537, CP102263_1_2013, CP102263_1_3289

Subsystem: muropeptide degradation